R_gnavus (DriesClose/Validation-PaRMMoSaHN): arsenate detoxification I
Organism: an organism or community that the file does not name
3 reactions and 29 genes.

1. ATP phosphohydrolase (protein-secreting) (rxn00062_c0), EC 7.1.2.2, 3.6.3.14
   H2O + ATP -> Phosphate + H+ + ADP  (cytosol)
   Genes: ((BPNJPA_13675 or BPNJPA_14265 or BPNJPA_14785) and BPNJPA_14775) or BPNJPA_01335 or BPNJPA_03120 or BPNJPA_03180 or BPNJPA_03185 or BPNJPA_04780 or BPNJPA_08015 or BPNJPA_08020 or BPNJPA_08890 or BPNJPA_08895 or BPNJPA_09160 or BPNJPA_10130 or BPNJPA_11895 or BPNJPA_11900 or BPNJPA_12110 or BPNJPA_13490 or BPNJPA_13495 or BPNJPA_14625 or BPNJPA_14630 or BPNJPA_15245

2. phosphate-transporting ATPase (rxn05145_c0), EC 3.6.3.27, 3.A.1.7.-, 7.3.2.1
   H2O [cytosol] + ATP [cytosol] + Phosphate [extracellular space] -> 2 Phosphate [cytosol] + H+ [cytosol] + ADP [cytosol]
   Genes: BPNJPA_03120 or BPNJPA_06115 or BPNJPA_12110 or BPNJPA_15245

3. ATP phosphohydrolase (ferric-ion-transporting) (rxn05195_c0), EC 3.6.3.30, 7.2.2.e
   H2O [cytosol] + ATP [cytosol] + fe3 [extracellular space] -> Phosphate [cytosol] + H+ [cytosol] + ADP [cytosol] + fe3 [cytosol]
   Genes: BPNJPA_03120 or BPNJPA_04740 or BPNJPA_04780 or BPNJPA_05300 or BPNJPA_07165 or BPNJPA_08210 or BPNJPA_09160 or BPNJPA_09745 or BPNJPA_11895 or BPNJPA_14625